TBepimetabat2973Balanced (celawson87/reverseEcology): Pterin metabolism|Methanopterin biosynthesis2|tRNA modification Archaea Henri|Folate Biosynthesis|Queuosine-Archaeosine Biosynthesis|Folate Biosynthesis (Phoenix Copy)|Zinc regulated enzymes|Pterin metabolism 3
Organism: an organism or community that the file does not name
5 reactions and 1 gene.

1. GTP 7,8-8,9-dihydrolase, EC 3.5.4.16
   H2O + GTP → Formamidopyrimidine nucleoside triphosphate  (cytoplasm)
   Genes: kb|g.236053.CDS.849

2. Formamidopyrimidine nucleoside triphosphate 7,8-8,9-dihydrolase, EC 3.5.4.16
   H2O + Formamidopyrimidine nucleoside triphosphate ⇌ H+ + 2,5-Diaminopyrimidine nucleoside triphosphate + Formate  (cytoplasm)
   Genes: kb|g.236053.CDS.849

3. GTP 7,8-8,9-dihydrolase, EC 3.5.4.16, 6.-.-.-
   2,5-Diaminopyrimidine nucleoside triphosphate ⇌ 2,5-Diamino-6-(5'-triphosphoryl-3',4'-trihydroxy-2'-oxopentyl)- amino-4-oxopyrimidine  (cytoplasm)
   Genes: kb|g.236053.CDS.849

4. GTP 7,8-8,9-dihydrolase, EC 3.5.4.16
   H2O + GTP → H+ + Formate + 7,8-Dihydroneopterin 3'-triphosphate  (cytoplasm)
   Genes: kb|g.236053.CDS.849

5. 2-Amino-4-hydroxy-6-(erythro-1,2,3-trihydroxypropyl), EC 3.5.4.16
   H2O + 7,8-Dihydroneopterin 3'-triphosphate → 2,5-Diamino-6-(5'-triphosphoryl-3',4'-trihydroxy-2'-oxopentyl)- amino-4-oxopyrimidine  (cytoplasm)
   Genes: kb|g.236053.CDS.849